filtered-Reactions.tbl (DriesClose/Validation-PaRMMoSaHN): (5Z)-dodecenoate biosynthesis II
Organism: an organism or community that the file does not name
35 reactions and 4 genes.

1. (3R)-3-Hydroxypalmitoyl-[acyl-carrier-protein]:NADP+ oxidoreductase (rxn05336_c0), EC 1.1.1.100
   NADP + R-3-hydroxypalmitoyl-acyl-carrierprotein- <=> H+ + NADPH + 3-oxohexadecanoyl-acp  (cytosol)
   Genes: NOEMGP_14435

2. (3R)-3-Hydroxyhexanoyl-[acyl-carrier-protein]:NADP+ oxidoreductase (rxn05337_c0), EC 1.1.1.100
   NADP + D-3-Hydroxyhexanoyl-[acp] <=> H+ + NADPH + 3-Oxohexanoyl-[acp]  (cytosol)
   Genes: NOEMGP_14435

3. (3R)-3-Hydroxybutanoyl-[acyl-carrier protein]:NADP+ oxidoreductase (rxn05339_c0), EC 1.1.1.100
   NADP + (R)-3-Hydroxybutanoyl-[acyl-carrier protein] <=> H+ + NADPH + Acetoacetyl-ACP  (cytosol)
   Genes: NOEMGP_14435

4. (3R)-3-Hydroxydodecanoyl-[acyl-carrier-protein]:NADP+ oxidoreductase (rxn05340_c0), EC 1.1.1.100
   NADP + D-3-Hydroxydodecanoyl-[acp] <=> H+ + NADPH + 3-oxododecanoyl-acp  (cytosol)
   Genes: NOEMGP_14435

5. (3R)-3-Hydroxyoctanoyl-[acyl-carrier-protein]:NADP+ oxidoreductase (rxn05341_c0), EC 1.1.1.100
   NADP + (R)-3-Hydroxyoctanoyl-[acyl-carrier protein] <=> H+ + NADPH + 3-oxooctanoyl-acp  (cytosol)
   Genes: NOEMGP_14435

6. (3R)-3-Hydroxytetradecanoyl-[acyl-carrier-protein]:NADP+ oxidoreductase (rxn05342_c0), EC 1.1.1.100
   NADP + HMA <=> H+ + NADPH + 3-oxotetradecanoyl-acp  (cytosol)
   Genes: NOEMGP_14435

7. Octanoyl-[acyl-carrier protein]:malonyl-[acyl-carrier-protein] C-acyltransferase (decarboxylating) (rxn05343_c0), EC 2.3.1.179, 2.3.1.41
   H+ + Octanoyl-ACP + Malonyl-acyl-carrierprotein- => CO2 + 3-oxodecanoyl-acp + ACP  (cytosol)
   Genes: NOEMGP_14415 or NOEMGP_14440

8. (3R)-3-Hydroxydecanoyl-[acyl-carrier-protein]:NADP+ oxidoreductase (rxn05338_c0), EC 1.1.1.100
   H+ + NADPH + 3-oxodecanoyl-acp => NADP + (R)-3-Hydroxydecanoyl-[acyl-carrier protein]  (cytosol)
   Genes: NOEMGP_14435

9. Tetradecanoyl-[acyl-carrier protein]:malonyl-[acyl-carrier-protein] C-acyltransferase (decarboxylating) (rxn05344_c0), EC 2.3.1.179, 2.3.1.41
   H+ + Malonyl-acyl-carrierprotein- + Myristoyl-ACP => CO2 + 3-oxohexadecanoyl-acp + ACP  (cytosol)
   Genes: NOEMGP_14415 or NOEMGP_14440

10. dodecanoyl-[acyl-carrier-protein]:malonyl-[acyl-carrier-protein] C-acyltransferase (decarboxylating) (rxn05345_c0), EC 2.3.1.179, 2.3.1.41
   H+ + Malonyl-acyl-carrierprotein- + Dodecanoyl-ACP => CO2 + 3-oxotetradecanoyl-acp + ACP  (cytosol)
   Genes: NOEMGP_14415 or NOEMGP_14440

11. butyryl-[acyl-carrier protein]:malonyl-[acyl-carrier-protein] C-acyltransferase (decarboxylating) (rxn05346_c0), EC 2.3.1.179, 2.3.1.41
   H+ + Malonyl-acyl-carrierprotein- + Butyryl-ACP => CO2 + 3-Oxohexanoyl-[acp] + ACP  (cytosol)
   Genes: NOEMGP_14415 or NOEMGP_14440

12. Decanoyl-[acyl-carrier protein]:malonyl-[acyl-carrier-protein] C-acyltransferase (decarboxylating) (rxn05348_c0), EC 2.3.1.179, 2.3.1.41
   H+ + Malonyl-acyl-carrierprotein- + Decanoyl-ACP => CO2 + 3-oxododecanoyl-acp + ACP  (cytosol)
   Genes: NOEMGP_14415 or NOEMGP_14440

13. hexanoyl-[acyl-carrier protein]:malonyl-[acyl-carrier-protein] C-acyltransferase (decarboxylating) (rxn05350_c0), EC 2.3.1.179, 2.3.1.41
   H+ + Malonyl-acyl-carrierprotein- + Hexanoyl-ACP => CO2 + 3-oxooctanoyl-acp + ACP  (cytosol)
   Genes: NOEMGP_14415 or NOEMGP_14440

14. 3-oxoacyl-[acyl-carrier-protein] synthase (n-C12:1) (rxn07997_c0), EC 2.3.1.179, 2.3.1.41
   H+ + Malonyl-acyl-carrierprotein- + cis-dec-3-enoyl-[acyl-carrier protein] => CO2 + ACP + 3-oxo-cis-dodec-5-enoyl-[acyl-carrier protein]  (cytosol)
   Genes: NOEMGP_14440

15. 3-oxoacyl-[acyl-carrier-protein] reductase (n-C12:1) (rxn07987_c0), EC 1.1.1.100
   H+ + NADPH + 3-oxo-cis-dodec-5-enoyl-[acyl-carrier protein] <=> NADP + (R)-3-hydroxy-cis-dodec-5-enoyl-[acyl-carrier protein]  (cytosol)
   Genes: NOEMGP_14435

16. 3-oxoacyl-[acyl-carrier-protein] synthase (n-C14:1) (rxn07998_c0), EC 2.3.1.179, 2.3.1.41
   H+ + Malonyl-acyl-carrierprotein- + cis-dodec-5-enoyl-[acyl-carrier protein] => CO2 + ACP + 3-oxo-cis-myristol-7-eoyl-[acyl-carrier protein]  (cytosol)
   Genes: NOEMGP_14440

17. 3-oxoacyl-[acyl-carrier-protein] reductase (n-C14:1) (rxn07989_c0), EC 1.1.1.100
   H+ + NADPH + 3-oxo-cis-myristol-7-eoyl-[acyl-carrier protein] <=> NADP + (R)-3-hydroxy-cis-myristol-7-eoyl-[acyl-carrier protein]  (cytosol)
   Genes: NOEMGP_14435

18. 3-oxoacyl-[acyl-carrier-protein] synthase (n-C16:1) (rxn08000_c0), EC 2.3.1.179, 2.3.1.41
   H+ + Malonyl-acyl-carrierprotein- + Tetradecenoyl-ACP => CO2 + ACP + 3-oxo-cis-palm-9-eoyl-[acyl-carrier protein]  (cytosol)
   Genes: NOEMGP_14440

19. 3-oxoacyl-[acyl-carrier-protein] reductase (n-C16:1) (rxn07991_c0), EC 1.1.1.100
   H+ + NADPH + 3-oxo-cis-palm-9-eoyl-[acyl-carrier protein] <=> NADP + (R)-3-hydroxy-cis-palm-9-eoyl-[acyl-carrier protein]  (cytosol)
   Genes: NOEMGP_14435

20. 3-oxoacyl-[acyl-carrier-protein] synthase (n-C18:0) (rxn08001_c0), EC 2.3.1.179, 2.3.1.41
   H+ + Malonyl-acyl-carrierprotein- + Palmitoyl-ACP => CO2 + ACP + 3-Oxooctadecanoyl-[acyl-carrier protein]  (cytosol)
   Genes: NOEMGP_14440

21. 3-oxoacyl-[acyl-carrier-protein] reductase (n-C18:0) (rxn07992_c0), EC 1.1.1.100
   H+ + NADPH + 3-Oxooctadecanoyl-[acyl-carrier protein] <=> NADP + R-3-Hydroxyoctadecanoyl-acyl-carrierprotein-  (cytosol)
   Genes: NOEMGP_14435

22. 3-oxoacyl-[acyl-carrier-protein] synthase (n-C18:1) (rxn08002_c0), EC 2.3.1.179, 2.3.1.41
   H+ + Malonyl-acyl-carrierprotein- + Hexadecenoyl-ACP => CO2 + ACP + 3-oxo-cis-vacc-11-enoyl-[acyl-carrier protein]  (cytosol)
   Genes: NOEMGP_14440

23. 3-oxoacyl-[acyl-carrier-protein] reductase (n-C18:1) (rxn07993_c0), EC 1.1.1.100
   H+ + NADPH + 3-oxo-cis-vacc-11-enoyl-[acyl-carrier protein] <=> NADP + (R)-3-hydroxy-cis-vacc-11-enoyl-[acyl-carrier protein]  (cytosol)
   Genes: NOEMGP_14435

24. acyl-CoA oxidase (octadecanoyl-CoA), peroxisomal (rxn09475_c0), EC 1.3.3.6
   H+ + O2 + strcoa => H2O2 + (2E)-Octadecenoyl-CoA  (cytosol)
   Genes: NOEMGP_14465

25. acyl-CoA oxidase (hexadecanoyl-CoA), peroxisomal (rxn09476_c0), EC 1.3.3.6
   O2 + Palmitoyl-CoA => H2O2 + (2E)-Hexadecenoyl-CoA  (cytosol)
   Genes: NOEMGP_14465

26. acyl-CoA oxidase (rxn09477_c0), EC 1.3.3.6
   O2 + Myristoyl-CoA => H2O2 + (2E)-Tetradecenoyl-CoA  (cytosol)
   Genes: NOEMGP_14465

27. acyl-CoA oxidase (dodecanoyl-CoA), peroxisomal (rxn09478_c0), EC 1.3.3.6
   O2 + Lauroyl-CoA => H2O2 + (2E)-Dodecenoyl-CoA  (cytosol)
   Genes: NOEMGP_14465

28. acyl-CoA oxidase (decanoyl-CoA), peroxisomal (rxn09479_c0), EC 1.3.3.6
   O2 + Decanoyl-CoA => H2O2 + (2E)-Decenoyl-CoA  (cytosol)
   Genes: NOEMGP_14465

29. b-ketoacyl synthetase (Iso-C14:0) (rxn13667_c0), EC 2.3.1.179, 2.3.1.41
   12 H+ + 8 NADPH + 4 Malonyl-acyl-carrierprotein- + Iso-C6:0 ACP => 4 CO2 + 4 H2O + 8 NADP + 4 ACP + Iso-C14:0 ACP  (cytosol)
   Genes: NOEMGP_14440

30. b-ketoacyl synthetase (Iso-C15:0) (rxn13668_c0), EC 2.3.1.179, 2.3.1.41
   12 H+ + 8 NADPH + 4 Malonyl-acyl-carrierprotein- + Iso-C7:0 ACP => 4 CO2 + 4 H2O + 8 NADP + 4 ACP + iso-C15:0 ACP  (cytosol)
   Genes: NOEMGP_14440

31. b-ketoacyl synthetase (C15:0) (rxn13669_c0), EC 2.3.1.179, 2.3.1.41
   15 H+ + 10 NADPH + 5 Malonyl-acyl-carrierprotein- + Fatty Acid (n-C5:0 ACP) => 5 CO2 + 5 H2O + 10 NADP + 5 ACP + pentadecanoyl-ACP (n-C15:0ACP)  (cytosol)
   Genes: NOEMGP_14440

32. b-ketoacyl synthetase (Iso-C16:0) (rxn13671_c0), EC 2.3.1.179, 2.3.1.41
   15 H+ + 10 NADPH + 5 Malonyl-acyl-carrierprotein- + Iso-C6:0 ACP => 5 CO2 + 5 H2O + 10 NADP + 5 ACP + Iso-C16:0 ACP  (cytosol)
   Genes: NOEMGP_14440

33. b-ketoacyl synthetase (C17:0) (rxn13673_c0), EC 2.3.1.179, 2.3.1.41
   18 H+ + 12 NADPH + 6 Malonyl-acyl-carrierprotein- + Fatty Acid (n-C5:0 ACP) => 6 CO2 + 6 H2O + 12 NADP + 6 ACP + heptadecanoyl-ACP (n-C17:0ACP)  (cytosol)
   Genes: NOEMGP_14440

34. MALONYL-ACPDECARBOX-RXN (rxn27984_c0), EC 2.3.1.179, 2.3.1.41
   H+ + Malonyl-acyl-carrierprotein- => CO2 + Acetyl-ACP  (cytosol)
   Genes: NOEMGP_14440

35. Acyl-[acyl-carrier-protein]:malonyl-[acyl-carrier-protein] C-acyltransferase (decarboxylating) (rxn05347_c0), EC 2.3.1.179, 2.3.1.41
   H+ + Malonyl-acyl-carrierprotein- + Acetyl-ACP => CO2 + Acetoacetyl-ACP + ACP  (cytosol)
   Genes: NOEMGP_14415 or NOEMGP_14440

Genes: NOEMGP_14435, NOEMGP_14415, NOEMGP_14440, NOEMGP_14465